Carbon fixation in photosynthetic organisms in Thermoplasmatales archaeon BRNA1
Subsystem of Path2Models BMID000000142763, a genome-scale metabolic model of Thermoplasmatales archaeon BRNA1. It holds 15 reactions and 13 genes.
The model assigns no subsystems; reactions are grouped by the KEGG pathway of their KEGG reaction, so a group may be only a fragment of its pathway. Arrows are two-way because the pipeline did not curate directions.

1. D-fructose-1,6-bisphosphate D-glyceraldehyde-3-phosphate-lyase (glycerone-phosphate-forming) (MNXR2184_i), EC 4.1.2.13
   D-fructofuranose 1,6-bisphosphate(4-) <=> D-glyceraldehyde 3-phosphate + glycerone phosphate  (intracellular)
   Genes: TALC_00560 or TALC_00681

2. D-glyceraldehyde-3-phosphate aldose-ketose-isomerase (MNXR5115_i), EC 5.3.1.1
   glycerone phosphate <=> D-glyceraldehyde 3-phosphate  (intracellular)
   Genes: TALC_00680

3. D-glyceraldehyde-3-phosphate:NAD+ oxidoreductase (phosphorylating) (MNXR2549_i), EC 1.2.1.12, 1.2.1.13, 1.2.1.59
   H(+) + NADH(2-) + 3-phosphonato-D-glyceroyl phosphate(4-) <=> D-glyceraldehyde 3-phosphate + NAD(+) + phosphate  (intracellular)
   Genes: TALC_01406

4. D-glyceraldehyde-3-phosphate:NADP+ oxidoreductase (phosphorylating) (MNXR2550_i), EC 1.2.1.13, 1.2.1.59
   H(+) + 3-phosphonato-D-glyceroyl phosphate(4-) + NADPH <=> NADP(+) + D-glyceraldehyde 3-phosphate + phosphate  (intracellular)
   Genes: TALC_01406

5. Sedoheptulose-7-phosphate:D-glyceraldehyde-3-phosphate glycolaldehyde transferase (MNXR56324_i), EC 2.2.1.1
   sedoheptulose 7-phosphate(2-) + D-glyceraldehyde 3-phosphate <=> D-xylulose 5-phosphate(2-) + D-ribose 5-phosphate  (intracellular)
   Genes: TALC_00193 or TALC_00194

6. D-ribose-5-phosphate aldose-ketose-isomerase (MNXR55894_i), EC 5.3.1.20, 5.3.1.6
   D-ribulose 5-phosphate(2-) <=> D-ribose 5-phosphate  (intracellular)
   Genes: TALC_00307

7. D-Ribulose-5-phosphate 3-epimerase (MNXR4653_i), EC 5.1.3.1
   D-xylulose 5-phosphate(2-) <=> D-ribulose 5-phosphate(2-)  (intracellular)
   Genes: TALC_00519

8. D-Fructose 6-phosphate:D-glyceraldehyde-3-phosphate glycolaldehyde transferase (MNXR35646_i), EC 2.2.1.1
   D-xylulose 5-phosphate(2-) + D-erythrose 4-phosphate(2-) <=> D-glyceraldehyde 3-phosphate + beta-D-fructofuranose 6-phosphate(2-)  (intracellular)
   Genes: TALC_00193 or TALC_00194

9. D-Fructose-1,6-bisphosphate 1-phosphohydrolase (MNXR39683_i), EC 3.1.3.11
   H2O + D-fructofuranose 1,6-bisphosphate(4-) <=> beta-D-fructofuranose 6-phosphate(2-) + phosphate  (intracellular)
   Genes: TALC_00681

10. (S)-malate:NAD+ oxidoreductase (decarboxylating) (MNXR3470_i), EC 1.1.1.38, 1.1.1.39, 1.1.1.40, 4.1.1.3
   NAD(+) + (S)-malate <=> NADH(2-) + CO(2) + pyruvate  (intracellular)
   Genes: TALC_00057

11. 3-phospho-D-glycerate carboxy-lyase (dimerizing; D-ribulose-1,5-bisphosphate-forming) (MNXR4589_i), EC 4.1.1.39
   2 H(+) + 2 3-phospho-D-glycerate <=> D-ribulose 1,5-bisphosphate(4-) + CO(2) + H2O  (intracellular)
   Genes: TALC_00200

12. L-Alanine:2-oxoglutarate aminotransferase (MNXR32635_i), EC 2.6.1.2
   pyruvate + L-glutamate <=> 2-oxoglutarate + L-alanine zwitterion  (intracellular)
   Genes: TALC_00175 or TALC_00438

13. L-Aspartate:2-oxoglutarate aminotransferase (MNXR32641_i), EC 2.6.1.1
   oxaloacetate + L-glutamate <=> 2-oxoglutarate + L-aspartate(1-)  (intracellular)
   Genes: TALC_00175 or TALC_00438

14. Sedoheptulose 1,7-bisphosphate D-glyceraldehyde-3-phosphate-lyase (MNXR2186_i), EC 4.1.2.-, 4.1.2.13
   D-erythrose 4-phosphate(2-) + glycerone phosphate <=> sedoheptulose 1,7-bisphosphate(4-)  (intracellular)
   Genes: TALC_00560 or TALC_00681

15. ATP:3-phospho-D-glycerate 1-phosphotransferase (MNXR4189_i), EC 2.7.2.3
   3-phosphonato-D-glyceroyl phosphate(4-) + ADP <=> 3-phospho-D-glycerate + ATP  (intracellular)
   Genes: TALC_01405

Genes: TALC_00560, TALC_00681, TALC_00680, TALC_01405, TALC_01406, TALC_00193, TALC_00194, TALC_00307, TALC_00519, TALC_00175, TALC_00438, TALC_00057, TALC_00200